Organism: Homo sapiens
Category: Metabolic

Description
A triglyceride (TG, triacylglycerol, TAG, or triacylglyceride) is an ester derived from glycerol and three fatty acids. Triglycerides are the main constituents of body fat in humans and other animals, as well as vegetable fat. They are also present in the blood to enable the bidirectional transference of adipose fat and blood glucose from the liver, and are a major component of human skin oils. (Wikipedia) De novo biosynthesis of triglycerides is also known as the phosphatidic acid pathway, and it is mainly associated with the liver and adipose tissue. All membrane-localized enzymes are coloured dark green in the image. First, dihydroxyacetone phosphate (or glycerone phosphate) from glycolysis is used by the cytosolic enzyme glycerol-3-phosphate dehydrogenase [NAD(+)] to synthesize sn-glycerol 3-phosphate. Second, the mitochondrial outer membrane enzyme glycerol-3-phosphate acyltransferase esterifies an acyl-group to the sn-1 position of sn-glycerol 3-phosphate to form 1-acyl-sn-glycerol 3-phosphate (lysophosphatidic acid or LPA). The next three steps are localized to the endoplasmic reticulum membrane. The enzyme 1-acyl-sn-glycerol-3-phosphate acyltransferase converts LPA into phosphatidic acid (1,2-diacyl-sn-glycerol 3-phosphate) by esterifying an acyl-group to the sn-2 position of the glycerol backbone. Next, magnesium-dependent phosphatidate phosphatase catalyzes the conversion of phosphatidic acid into diacylglycerol. Last, the enzyme diacylglycerol O-acyltransferase synthesizes triacylglycerol from diacylglycerol and a fatty acyl-CoA.

Proteins
Glycerol-3-phosphate acyltransferase 1, mitochondrial (GPAM, Q9HCL2); Glycerol-3-phosphate dehydrogenase [NAD(+)], cytoplasmic (GPD1, P21695); 1-acyl-sn-glycerol-3-phosphate acyltransferase alpha (AGPAT1, Q99943); Diacylglycerol O-acyltransferase 1 (DGAT1, O75907); Phosphatidate phosphatase LPIN1 (LPIN1, Q14693)

Metabolites
Anteisopentacosanoyl-CoA; Anteisopentadecanoyl-CoA; Coenzyme A; DG(a-25:0/a-15:0/0:0); Dihydroxyacetone phosphate; Glycerol 3-phosphate; Hydrogen Ion; LPA(a-25:0/0:0); NAD; NADH; PA(a-25:0/a-15:0); Pentadecanoyl-CoA; Phosphate; TG(a-25:0/a-15:0/15:0); Water

Steps
1. NADH + Dihydroxyacetone phosphate + Hydrogen Ion => NAD + Glycerol 3-phosphate; catalyst: Glycerol-3-phosphate dehydrogenase [NAD(+)], cytoplasmic (GPD1)
2. Anteisopentacosanoyl-CoA + Glycerol 3-phosphate => Coenzyme A + LPA(a-25:0/0:0); catalyst: Glycerol-3-phosphate acyltransferase 1, mitochondrial (GPAM)
3. LPA(a-25:0/0:0) + Anteisopentadecanoyl-CoA => Coenzyme A + PA(a-25:0/a-15:0); catalyst: 1-acyl-sn-glycerol-3-phosphate acyltransferase alpha (AGPAT1)
4. Water + PA(a-25:0/a-15:0) => DG(a-25:0/a-15:0/0:0) + Phosphate; catalyst: Phosphatidate phosphatase LPIN1 (LPIN1)
5. Pentadecanoyl-CoA + DG(a-25:0/a-15:0/0:0) => Coenzyme A + TG(a-25:0/a-15:0/15:0); catalyst: Diacylglycerol O-acyltransferase 1 (DGAT1)

Linked pathways
Glycolysis via Dihydroxyacetone phosphate

References
PMID 18238778, PMID 21873652, PMID 16214399, PMID 8944226, PMID 24549054, PMID 7772607, PMID 14702039, PMID 17974005

Pathway: De Novo Triacylglycerol Biosynthesis TG(a-25:0/a-15:0/15:0) (SMP0039145, PW040049)